One subsystem of AGORA2 Lactobacillus iners LEAF 2062A h1, a genome-scale metabolic model of Lactobacillus iners LEAF 2062A h1, version 2.01: 3 reactions and 3 genes.
Reactions are grouped by the subsystem they have in other AGORA2 strains.

1. 7alpha,12alpha-dihydroxy-3-oxochol-4-enoate hydro-lyase
   7alpha,12alpha-Dihydroxy-3-oxochol-4-enoate <-> H2O + 12alpha-Hydroxy-3-oxochola-4,6-dienoate  (cytoplasm)
   Genes: eno [WP_006729589.1] or eno [WP_006729892.1]

2. Glycodeoxycholate hydrolysis by bile salt hydrolase (EC 3.5.1.24)
   Glycodeoxycholic Acid + H2O -> deoxycholic acid + Glycine + H+  (extracellular)
   Genes: HMPREF9218_RS06135 or HMPREF9218_RS00005

3. Taurodeoxycholate hydrolysis by bile salt hydrolase (EC 3.5.1.24)
   H2O + Taurodeoxycholic acid -> deoxycholic acid + Taurine  (extracellular)
   Genes: HMPREF9218_RS06135 or HMPREF9218_RS00005

Subsystem: Bile acid metabolism